Results_151012_glucose_0.25_iMM904_NADcorrected_1127_FTHFLm_g_m_n_c (tlawrence3/Tasmanian-Devil): Glycolysis / Gluconeogenesis
Organism: Saccharomyces cerevisiae S288C
11 reactions and 21 genes.
The model file names no subsystems; reactions are grouped by the subsystem or pathway that their identifiers have in BiGG, VMH, KEGG or MetaCyc, so a group may be only a fragment of its pathway.

1. Enolase (R_ENO), EC 4.2.1.11
   D Glycerate 2 phosphate <=> Phosphoenolpyruvate  (cytosol)
   Genes: ERR2 [YPL281C] or ENO1 [YGR254W] or ENO2 [YHR174W] or ERR1 [YOR393W] or ERR3 [YMR323W]

2. Glucose 6 phosphate isomerase (R_G6PI3), EC 5.3.1.9
   beta D glucose 6 phosphate <=> D Fructose 6 phosphate  (cytosol)
   Genes: PGI1 [YBR196C]

3. Phosphofructokinase (R_PFK), EC 2.7.1.11
   D Fructose 6 phosphate => D Fructose 1 6 bisphosphate  (cytosol)
   Genes: PFK1 [YGR240C] and PFK2 [YMR205C]

4. Fructose-bisphosphate aldolase (R_FBA), EC 4.1.2.13
   D Fructose 1 6 bisphosphate <=> Dihydroxyacetone_phosphate + Glyceraldehyde 3 phosphate  (cytosol)
   Genes: FBA1 [YKL060C]

5. Triose-phosphate isomerase (R_TPI), EC 5.3.1.1
   Dihydroxyacetone_phosphate <=> Glyceraldehyde 3 phosphate  (cytosol)
   Genes: TPI1 [YDR050C]

6. Glyceraldehyde-3-phosphate dehydrogenase (R_GAPD), EC 1.2.1.12, 1.2.1.59
   Glyceraldehyde 3 phosphate <=> 3 Phospho D glyceroyl phosphate  (cytosol)
   Genes: TDH1 [YJL052W] or TDH2 [YJR009C] or TDH3 [YGR192C]

7. Phosphoglycerate kinase (R_PGK), EC 2.7.2.3
   3 Phospho D glycerate <=> 3 Phospho D glyceroyl phosphate  (cytosol)
   Genes: PGK1 [YCR012W]

8. Glucose-6-phosphate isomerase (R_PGI), EC 5.3.1.9
   D Glucose 6 phosphate <=> D Fructose 6 phosphate  (cytosol)
   Genes: PGI1 [YBR196C]

9. Hexokinase (D-glucose:ATP) (R_HEX1), EC 2.7.1.1, 2.7.1.2
   D_Glucose => D Glucose 6 phosphate  (cytosol)
   Genes: HXK1 [YFR053C] or HXK2 [YGL253W] or GLK1 [YCL040W]

10. Malate dehydrogenase  peroxisomal (R_MDHp), EC 1.1.1.299, 1.1.1.37
   L_Malate <=> Oxaloacetate  (peroxisome)
   Genes: MDH3 [YDL078C]

11. Phosphoglycerate mutase (R_PGM), EC 5.4.2.1, 5.4.2.11, 5.4.2.12
   D Glycerate 2 phosphate <=> 3 Phospho D glycerate  (cytosol)
   Genes: GPM1 [YKL152C] or GPM2 [YDL021W] or GPM3 [YOL056W]

Genes: ERR2, ENO1, ENO2, ERR1, ERR3, FBA1, PGI1, TDH1, TDH2, TDH3, HXK1, HXK2, GLK1, MDH3, PFK1, PFK2, PGK1, GPM1, GPM2, GPM3, TPI1